A KEGG organism pathway
Organism: Thermoleptolyngbya oregonensis (Prokaryotes > Bacteria > Cyanobacteriota > Thermoleptolyngbya)
Projected from a reference pathway through KEGG orthologs, so not all of it need apply to this organism.

Reaction sequence 1:
(1) Sulfate => Adenylyl sulfate. ATP + Sulfate <=> Diphosphate + Adenylyl sulfate (R00529, EC 2.7.7.4). Catalysed by sulfate adenylyltransferase: sat (HNI00_05970), sat (HNI00_12765).
(2) Adenylyl sulfate => 3'-Phosphoadenylyl sulfate. ATP + Adenylyl sulfate <=> ADP + 3'-Phosphoadenylyl sulfate (R00509, EC 2.7.1.25). Catalysed by adenylylsulfate kinase: cysC (HNI00_12770), cysC (HNI00_15165).
(3) 3'-Phosphoadenylyl sulfate => Sulfite. Thioredoxin + 3'-Phosphoadenylyl sulfate <=> Thioredoxin disulfide + Sulfite + Adenosine 3',5'-bisphosphate (R02021, EC 1.8.4.8). Catalysed by phosphoadenosine phosphosulfate reductase: cysH (HNI00_02995).
(4) Sulfite => Hydrogen sulfide. Hydrogen sulfide + 6 Oxidized ferredoxin + 3 H2O <=> Sulfite + 6 Reduced ferredoxin + 6 H+ (R00859, EC 1.8.7.1). Catalysed by sulfite reductase (ferredoxin): sir (HNI00_06180).

Further reactions:
* Hydrogen sulfide => L-Cysteine. O-Acetyl-L-serine + Hydrogen sulfide <=> L-Cysteine + Acetate (R00897, EC 2.5.1.47). Catalysed by cysteine synthase: cysK (HNI00_01755), HNI00_09265.

Name of this pathway: Sulfur cycle - Thermoleptolyngbya oregonensis
KEGG pathway tog01320
Class: Pathway map

Modules complete in this genome:
* Cysteine biosynthesis, serine => cysteine (M00021)
* Assimilatory sulfate reduction, sulfate => H2S (M00176)
